Folate biosynthesis in an organism or community that the file does not name
Subsystem of Pf_fromGenome_PpBiomass_gapfilled_ATPM_v6 (auz107/DS_Lab), a genome-scale metabolic model of an organism or community that the file does not name. It holds 13 reactions and 12 genes.
The model file names no subsystems; reactions are grouped by the subsystem or pathway that their identifiers have in BiGG, VMH, KEGG or MetaCyc, so a group may be only a fragment of its pathway.

- H2O + GTP -> Formamidopyrimidine nucleoside triphosphate in the cytosol_0. GTP 7,8-8,9-dihydrolase (EC 3.5.4.16), encoded by kb|g.392.peg.4969 or kb|g.392.peg.3104 or kb|g.392.peg.5339.
- H2O + Formamidopyrimidine nucleoside triphosphate <-> 2,5-Diaminopyrimidine nucleoside triphosphate + Formate + H+ in the cytosol_0. Formamidopyrimidine nucleoside triphosphate 7,8-8,9-dihydrolase (EC 3.5.4.16), encoded by kb|g.392.peg.4969 or kb|g.392.peg.3104 or kb|g.392.peg.5339.
- 2,5-Diaminopyrimidine nucleoside triphosphate <-> 2,5-Diamino-6-(5'-triphosphoryl-3',4'-trihydroxy-2'-oxopentyl)- amino-4-oxopyrimidine in the cytosol_0. GTP 7,8-8,9-dihydrolase (EC 3.5.4.16), encoded by kb|g.392.peg.4969 or kb|g.392.peg.3104 or kb|g.392.peg.5339.
- 2,5-Diamino-6-(5'-triphosphoryl-3',4'-trihydroxy-2'-oxopentyl)- amino-4-oxopyrimidine -> 7,8-Dihydroneopterin 3'-triphosphate + H2O in the cytosol_0. 2-Amino-4-hydroxy-6-(erythro-1,2,3-trihydroxypropyl) (EC 3.5.4.16), encoded by kb|g.392.peg.4969 or kb|g.392.peg.3104 or kb|g.392.peg.5339.
- 7,8-Dihydroneopterin 3'-triphosphate + 3 H2O -> 3 Phosphate + 3 H+ + Dihydroneopterin in the cytosol_0. 2-Amino-4-hydroxy-6-(erythro-1,2,3-trihydroxypropyl) (EC 3.1.3.1), encoded by unknown gene.
- Dihydroneopterin <-> Glycolaldehyde + 6-hydroxymethyl dihydropterin in the cytosol_0. 2-Amino-4-hydroxy-6-(D-erythro-1,2,3-trihydroxypropyl)-7,8- (EC 4.1.2.25), encoded by kb|g.392.peg.5362.
- 6-hydroxymethyl dihydropterin + ABEE <-> Dihydropteroate + H2O in the cytosol_0. 2-Amino-4-hydroxy-6-hydroxymethyl-7,8-dihydropteridine:4- (EC 2.5.1.15), encoded by kb|g.392.peg.4944.
- L-Glutamate + ATP + Dihydropteroate -> ADP + H+ + Phosphate + Dihydrofolate in the cytosol_0. 7,8-dihydropteroate:L-glutamate ligase (ADP-forming) (EC 6.3.2.12, 6.3.2.17), encoded by kb|g.392.peg.3981 and kb|g.392.peg.3981.
- ATP + 6-hydroxymethyl dihydropterin <-> 2-Amino-4-hydroxy-6-hydroxymethyl-7-8-dihydropteridinediphosphate + AMP in the cytosol_0. ATP:2-amino-4-hydroxy-6-hydroxymethyl-7,8-dihydropteridine (EC 2.7.6.3), encoded by kb|g.392.peg.5841 or kb|g.392.peg.4492.
- 2-Amino-4-hydroxy-6-hydroxymethyl-7-8-dihydropteridinediphosphate + ABEE -> PPi + Dihydropteroate in the cytosol_0. 2-Amino-4-hydroxy-6-hydroxymethyl-7,8-dihydropteridine- (EC 2.5.1.15), encoded by kb|g.392.peg.4944.
- Chorismate + L-Glutamine <-> L-Glutamate + ADC in the cytosol_0. chorismate:L-glutamine aminotransferase (EC 2.6.1.85), encoded by kb|g.392.peg.4379 or kb|g.392.peg.5368 or kb|g.392.peg.768.
- L-Glutamate + ATP + Tetrahydrofolate -> ADP + H+ + Phosphate + THF-L-glutamate in the cytosol_0. Tetrahydrofolate:L-glutamate gamma-ligase (ADP-forming) (EC 6.3.2.17), encoded by kb|g.392.peg.3981 and kb|g.392.peg.3981.
- ADC -> ABEE + H+ + Pyruvate in the cytosol_0. 4-amino-4-deoxychorismate pyruvate-lyase (EC 4.1.3.38), encoded by kb|g.392.peg.4147.